# Tyrosine metabolism - Halomonas sp. 1513
KEGG pathway halo00350
Organism: Halomonas sp. 1513 (Prokaryotes > Bacteria > other Gammaproteobacteria > Halomonas)
Genes are placed on KEGG's reference pathway by orthology. The organism may not use every step.
Class: Metabolism > Amino acid metabolism

Tyrosine degradation, tyrosine => homogentisate (module M00044, partly present)
1. L-Tyrosine <=> 3-(4-Hydroxyphenyl)pyruvate. L-Tyrosine + 2-Oxoglutarate <=> 3-(4-Hydroxyphenyl)pyruvate + L-Glutamate (R00734, EC 2.6.1.1, 2.6.1.9). Catalysed by aspartate aminotransferase: BWR19_08495; aspartate aminotransferase: BWR19_11480; histidinol-phosphate aminotransferase: BWR19_11075, BWR19_17215.
2. 3-(4-Hydroxyphenyl)pyruvate => Homogentisate. 3-(4-Hydroxyphenyl)pyruvate + Oxygen <=> Homogentisate + CO2 (R02521, EC 1.13.11.27). Catalysed by 4-hydroxyphenylpyruvate dioxygenase: BWR19_11405.
3. Homogentisate => 4-Maleylacetoacetate. Homogentisate + Oxygen <=> 4-Maleylacetoacetate (R02519, EC 1.13.11.5). Catalysed by homogentisate 1,2-dioxygenase: BWR19_11370.
4. 4-Maleylacetoacetate <=> 4-Fumarylacetoacetate (R03181, EC 5.2.1.2). Catalysed by maleylacetoacetate isomerase: BWR19_11380.
5. 4-Fumarylacetoacetate => Acetoacetate + Fumarate. Acetoacetate + Fumarate <=> 4-Fumarylacetoacetate + H2O (R01364, EC 3.7.1.2). Catalysed by fumarylacetoacetate (FAA) hydrolase: BWR19_11375.

Further reactions
5-Carboxymethyl-2-hydroxymuconate <=> 5-Carboxy-2-oxohept-3-enedioate (R04379, EC 5.3.3.10). Catalysed by 5-carboxymethyl-2-hydroxymuconate isomerase: BWR19_11200.
3-Fumarylpyruvate => Pyruvate + Fumarate. 3-Fumarylpyruvate + H2O <=> Fumarate + Pyruvate (R01085, EC 3.7.1.20). Catalysed by fumarylpyruvate hydrolase: BWR19_01095, BWR19_02630.
2,4-Dihydroxyhept-2-enedioate => Succinate semialdehyde. Succinate semialdehyde + Pyruvate <=> 2,4-Dihydroxyhept-2-enedioate (R01647, EC 4.1.2.52). Catalysed by 4-hydroxy-2-oxoheptanedioate aldolase: BWR19_08215.
Succinate semialdehyde => Succinate. Succinate semialdehyde + NAD+ + H2O <=> Succinate + NADH + H+ (R00713, EC 1.2.1.16). Catalysed by succinate-semialdehyde dehydrogenase / glutarate-semialdehyde dehydrogenase: gabD (BWR19_07580), gabD (BWR19_14095).
Succinate semialdehyde => Succinate. Succinate semialdehyde + NADP+ + H2O <=> Succinate + NADPH + H+ (R00714, EC 1.2.1.16, 1.2.1.79). Catalysed by succinate-semialdehyde dehydrogenase / glutarate-semialdehyde dehydrogenase: gabD.
3,4-Dihydroxyphenylethyleneglycol <=> 3,4-Dihydroxymandelaldehyde. 3,4-Dihydroxyphenylethyleneglycol + NAD+ <=> 3,4-Dihydroxymandelaldehyde + NADH + H+ (R04880, EC 1.1.1.1). Catalysed by S-(hydroxymethyl)glutathione dehydrogenase / alcohol dehydrogenase: BWR19_03855, BWR19_16720.
